Glycolysis / Gluconeogenesis in Homo sapiens
Subsystem of blankName (QuantitativeBiology/ai-hackathon-humangem), a genome-scale metabolic model of Homo sapiens. It holds 44 reactions and 73 genes.

reaction | equation | compartment | EC | gene rule | PMID
MAR03905: ethanol:NAD+ oxidoreductase | ethanol + NAD+ → acetaldehyde + H+ + NADH | cytosol | 1.1.1.1, 1.1.1.71 | ADHFE1 or ADH6 or PTGR3 or ADH1A or ADH7 or ADH1B or ADH5 or ADH4 or ADH1C | 10868354, 12491384, 12818203, 14674758, 15289102, 15299346, 15327949, 15682493, 15713978
MAR04283: Acetaldehyde:NADP+ oxidoreductase | acetaldehyde + H2O + NADP+ → acetate + 2 H+ + NADPH | cytosol | 1.2.1.5 | ALDH3B1 or ALDH3A1 or ALDH3B2 or ALDH1A3 | 16411662, 2060039, 7779080, 8155713, 8605195, 9228057
MAR04097: Acetate:CoA ligase (AMP-forming) | acetate + ATP + CoA → acetyl-CoA + AMP + PPi | cytosol | 6.2.1.1 | ACSS2 | 10843999, 11150295, 2884217, 4737256, 5995
MAR04133: ATP:acetate adenylyltransferase | acetate + ATP + H+ → acetyl adenylate + PPi | cytosol | 6.2.1.1 | ACSS2 | 10843999, 14086739, 238571, 2901103
MAR04108: acetyl adenylate:CoA acetyltransferase | acetyl adenylate + CoA → acetyl-CoA + AMP + H+ | cytosol | 6.2.1.1 | ACSS2 | 10843999, 14086739, 238571, 2901103
MAR03907: Ethanol:NADP+ oxidoreductase | ethanol + NADP+ → acetaldehyde + H+ + NADPH | cytosol | 1.1.1.2 | AKR1A1 | -
MAR04281: (S)-Lactate:NAD+ oxidoreductase | H+ + NADH + pyruvate ⇌ L-lactate + NAD+ | peroxisome | 1.1.1.27 | LDHB or LDHA | 12042361, 17045662, 7449128, 9927705, 25247702
MAR08357: Acetaldehyde:NAD+ oxidoreductase | acetaldehyde + H2O + NAD+ → acetate + 2 H+ + NADH | mitochondria | 1.2.1.3 | ALDH3A2 or ALDH2 or ALDH1B1 or ALDH9A1 or ALDH7A1 | -
MAR04099: Acetate:CoA ligase (AMP-forming) | acetate + ATP + CoA → acetyl-CoA + AMP + PPi | mitochondria | 6.2.1.1 | ACSS3 or ACSS1 | 10843999, 11150295, 2884217, 4737256, 5995
MAR04360: 2-Oxopropanal:NADP+ oxidoreductase | H2O + methylglyoxal + NADP+ → 2 H+ + NADPH + pyruvate | cytosol | 1.2.1.49 | PTGR3 | 20958, 4383524, 4391087, 6014, 7107625, 7107626, 7144586, 7763257, 7993370
MAR04388: (S)-Lactate:NAD+ oxidoreductase | H+ + NADH + pyruvate ⇌ L-lactate + NAD+ | cytosol | 1.1.1.27 | LDHB or LDHA or LDHC or LDHAL6A or LDHAL6B | 12042361, 17045662, 7449128, 9927705
MAR04363: 2-phospho-D-glycerate hydro-lyase (phosphoenolpyruvate-forming) | 2-phospho-D-glycerate ⇌ H2O + PEP | cytosol | 4.2.1.11 | ENO1 or ENO3 or ENO2 | 3536714, 7357031
MAR04358: ATP:pyruvate 2-O-phosphotransferase | ADP + H+ + PEP → ATP + pyruvate | cytosol | 2.7.1.40 | PKM or PKLR | 1009117, 7154942
MAR04365: D-phosphoglycerate 2,3-phosphomutase | 2-phospho-D-glycerate ⇌ 3-phospho-D-glycerate | cytosol | 5.4.2.11 | PGAM2 or PGAM1 or BPGM or PGAM4 | 2840859, 6322090, 9688259
MAR04368: ATP:3-phospho-D-glycerate 1-phosphotransferase | 1,3-bisphospho-D-glycerate + ADP ⇌ 3-phospho-D-glycerate + ATP | cytosol | 2.7.2.3 | CRISP3 or PGK1 or PGK2 | 367367, 4203909
MAR04370: 3-Phospho-D-glyceroyl phosphate phosphohydrolase | 1,3-bisphospho-D-glycerate + H2O → 3-phospho-D-glycerate + H+ + Pi | cytosol | 3.6.1.7 | ACYP1 or ACYP2 | -
MAR04371: 3-phospho-D-glycerate 1,2-phosphomutase | 1,3-bisphospho-D-glycerate → 2,3-bisphospho-D-glycerate + H+ | cytosol | 5.4.2.1, 5.4.2.4 | PGAM2 or PGAM1 or BPGM or PGAM4 | -
MAR04372: 2,3-bisphospho-D-glycerate 2-phosphohydrolase | 2,3-bisphospho-D-glycerate + H2O → 3-phospho-D-glycerate + Pi | cytosol | 3.1.3.13 | ACYP1 or ACYP2 | -
MAR04373: D-glyceraldehyde-3-phosphate:NAD+ oxidoreductase (phosphorylating) | 1,3-bisphospho-D-glycerate + H+ + NADH ⇌ D-glyceraldehyde 3-phosphate + NAD+ + Pi | cytosol | 1.2.1.12 | GAPDHS or GAPDH | 12027953, 14993695, 3370218, 7144574
MAR04375: D-fructose-1,6-bisphosphate D-glyceraldehyde-3-phosphate-lyase (glycerone-phosphate-forming) | DHAP + D-glyceraldehyde 3-phosphate ⇌ fructose-1,6-bisphosphate | cytosol | 4.1.2.13 | ALDOC or ALDOB or ALDOA | 10641038, 10797566, 12417303, 12676688, 1392515, 2752067
MAR04377: D-Fructose-1,6-bisphosphate 1-phosphohydrolase | fructose-1,6-bisphosphate + H2O → fructose-6-phosphate + Pi | cytosol | 3.1.3.11 | FBP2 or FBP1 | 15295071, 214743, 3032541
MAR04379: ATP:D-fructose-6-phosphate 1-phosphotransferase | ATP + fructose-6-phosphate → ADP + fructose-1,6-bisphosphate + H+ | cytosol | 2.7.1.11 | PFKP or PFKL or PFKM | 12049998, 5667967
MAR04301: UTP:D-fructose-6-phosphate 1-phosphotransferase | fructose-6-phosphate + UTP → fructose-1,6-bisphosphate + H+ + UDP | cytosol | 2.7.1.11 | PFKP or PFKL or PFKM | 11945275, 4276999
MAR04381: D-glucose-6-phosphate aldose-ketose-isomerase | fructose-6-phosphate ⇌ glucose-6-phosphate | cytosol | 5.3.1.9 | GPI | 2272676, 2843500
MAR04396: alpha-D-glucose 1,6-phosphomutase | glucose-1-phosphate ⇌ glucose-6-phosphate | cytosol | 5.4.2.2, 5.4.2.5, 5.4.2.6, 5.2.2.2 | PGM1 or PGM2 | 600270
MAR04391: D-glyceraldehyde-3-phosphate aldose-ketose-isomerase | DHAP ⇌ D-glyceraldehyde 3-phosphate | cytosol | 5.3.1.1 | TPI1 | 1168838, 15262334, 15522269, 1959537, 2339591
MAR08360 | ethanol + H2O2 → acetaldehyde + 2 H2O | peroxisome | 1.11.1.6 | CAT | -
MAR08757 | ethanol + H+ + NADPH + O2 → acetaldehyde + 2 H2O + NADP+ | cytosol | - | CYP2E1 | -
MAR01169: Glycerol-3-Phosphate Dehydrogenase (FAD), Mitochondrial | FAD [mitochondria] + sn-glycerol-3-phosphate [cytosol] → DHAP [cytosol] + FADH2 [mitochondria] | several | 1.1.5.3, 1.1.99.5 | GPD2 | 11955283, 2115809, 2923620, 3338458, 340460, 8401296, 8549872, 8579375, 9171333, 9244403, 9559543, 11385633
MAR04355: sedoheptulose 1,7-bisphosphate D-glyceraldehyde-3-phosphate-lyase | DHAP + erythrose-4-phosphate → sedoheptulose-1,7-bisphosphate | cytosol | 4.1.2.13 | ALDOC or ALDOB | 10214945, 2198022, 4052378, 4084320, 6952783
MAR20035 | alpha-D-glucose → beta-D-glucose | nucleus | 5.1.3.3 | GALM | -
MAR20036 | alpha-D-glucose → beta-D-glucose | cytosol | 5.1.3.3 | GALM | -
MAR07745: D-glucose 1-epimerase | beta-D-glucose ⇌ glucose | cytosol | 5.1.3.3 | GALM | -
MAR04394: ATP:D-glucose 6-phosphotransferase | ATP + glucose → ADP + glucose-6-phosphate + H+ | cytosol | 2.7.1.1, 2.7.1.2, 2.7.1.147 | GCK or HKDC1 or HK1 or HK2 or HK3 | 16906315, 7061426, 7150652, 8717435
MAR07747: ADP:D-glucose 6-phosphotransferase | ADP + glucose → AMP + glucose-6-phosphate + H+ | cytosol | 2.7.1.147 | ADPGK | -
MAR20037 | H2O + NADP+ + octanal → 2 H+ + NADPH + octanoic acid | cytosol | 1.2.1.3, 1.2.1.5 | ALDH3B1 | -
MAR20040 | H2O + NADP+ + hexanal → 2 H+ + hexanoic acid + NADPH | cytosol | 1.2.1.3, 1.2.1.5 | ALDH3B1 | -
MAR20041 | 4-hydroxy-2-nonenal + H2O + NADP+ → 2 H+ + NADPH + (E)-4-hydroxynon-2-enoate | cytosol | - | ALDH3B1 | -
MAR20042 | H2O + NADP+ + (2E)-octenal → 2 H+ + NADPH + (2E)-octenoate | cytosol | 1.2.1.5 | ALDH3B1 | -
MAR20043 | H2O + NAD+ + (2E)-octenal → 2 H+ + NADH + (2E)-octenoate | cytosol | - | ALDH3B1 | -
MAR20069 | 2-(alpha-hydroxyethyl)thiamine-diphosphate + lipoamide → S-acetyldihydrolipoamide + thiamin-PP | mitochondria | - | (PDHA1 and PDHB and DLAT) or (PDHA2 and PDHB and DLAT) | -
MAR06412: acetyl-CoA:enzyme N6-(dihydrolipoyl)lysine S-acetyltransferase | CoA + S-acetyldihydrolipoamide → acetyl-CoA + dihydrolipoamide | mitochondria | 2.3.1.12 | PDHX and DLAT | 12108679, 14741190
MAR04521: D-Glucose-6-phosphate phosphohydrolase | glucose-6-phosphate + H2O → glucose + Pi | endoplasmic reticulum | 3.1.3.9 | G6PC1 or G6PC3 or G6PC2 | 12101013, 12485600, 1662952, 6291517, 6321405, 6935637
MAR08652 | carbamoyl-phosphate + glucose → CO2 + glucose-6-phosphate + NH3 | endoplasmic reticulum | 3.1.3.9 | G6PC1 or G6PC3 or G6PC2 | -